One subsystem of Path2Models BMID000000140839, a genome-scale metabolic model of Shewanella piezotolerans (strain WP3 / JCM 13877): 11 reactions and 19 genes.
The model assigns no subsystems; reactions are grouped by the KEGG pathway of their KEGG reaction, so a group may be only a fragment of its pathway. Arrows are two-way because the pipeline did not curate directions.

1. ATP:(R)-glycerate 3-phosphotransferase, EC 2.7.1.31
   H(+) + 3-phospho-D-glycerate + ADP <-> D-glycerate + ATP  (intracellular)
   Genes: swp_3292 or MetaCyc_GH6V_3213_MONOMER

2. D-Glyceraldehyde:NAD+ oxidoreductase, EC 1.2.1.3
   H2O + D-glyceraldehyde + NAD(+) <-> 2 H(+) + NADH(2-) + D-glycerate  (intracellular)
   Genes: swp_0216 or MetaCyc_GH6V_1015_MONOMER or MetaCyc_GH6V_1922_MONOMER or MetaCyc_GH6V_4057_MONOMER

3. triacylglycerol acylhydrolase, EC 3.1.1.3, 3.1.1.34, 3.1.1.79
   H2O + a triacylglycerol <-> H(+) + 1,2-diacyl-sn-glycerol + fatty acid anion  (intracellular)
   Genes: swp_0654

4. 1,2-diacyl-sn-glycerol acylhydrolase, EC 3.1.1.-, 3.1.1.3, 3.1.1.79
   H2O + 1,2-diacyl-sn-glycerol <-> H(+) + a monoacylglycerol + fatty acid anion  (intracellular)
   Genes: swp_0654

5. ATP:1,2-diacylglycerol 3-phosphotransferase, EC 2.7.1.107
   H(+) + a 1,2-diacylglycerol-3-phosphate + ADP <-> ATP + 1,2-diacyl-sn-glycerol  (intracellular)
   Genes: swp_3086 or MetaCyc_GH6V_3015_MONOMER

6. 1,2-diacyl-sn-glycerol 3-phosphate phosphohydrolase, EC 3.1.3.4, 3.1.3.81
   1,2-diacyl-sn-glycerol + phosphate <-> a 1,2-diacylglycerol-3-phosphate + H2O  (intracellular)
   Genes: swp_3086

7. acyl-CoA:1-acyl-sn-glycerol-3-phosphate 2-O-acyltransferase, EC 2.3.1.51
   a 1,2-diacylglycerol-3-phosphate + CoA <-> 1-acyl-sn-glycerol 3-phosphate + acyl-CoA  (intracellular)
   Genes: swp_0559 or MetaCyc_GH6V_543_MONOMER

8. acyl-CoA:sn-glycerol-3-phosphate 1-O-acyltransferase, EC 2.3.1.15
   CoA + 1-acyl-sn-glycerol 3-phosphate <-> acyl-CoA + sn-glycerol 3-phosphate(2-)  (intracellular)
   Genes: swp_1116 or swp_3048 or swp_4820 or MetaCyc_GH6V_1075_MONOMER or MetaCyc_GH6V_2982_MONOMER or MetaCyc_GH6V_4666_MONOMER

9. acyl-CoA:1,2-diacyl-sn-glycerol O-acyltransferase, EC 2.3.1.20
   CoA + a triacylglycerol <-> acyl-CoA + 1,2-diacyl-sn-glycerol  (intracellular)
   Genes: swp_0654

10. ATP:glycerol 3-phosphotransferase, EC 2.7.1.30
   H(+) + sn-glycerol 3-phosphate(2-) + ADP <-> ATP + alditol  (intracellular)
   Genes: swp_2219 or MetaCyc_GH6V_2165_MONOMER

11. sn-glycerol-3-phosphate phosphohydrolase, EC 3.1.3.21
   H2O + sn-glycerol 3-phosphate(2-) <-> alditol + phosphate  (intracellular)
   Genes: swp_2219

Subsystem: Glycerolipid metabolism